One subsystem of Lachnobacterium_bovis_C6A12_[LacbovC6A12_FD]-draft (thh32/MiMiC2), a genome-scale metabolic model of Lachnobacterium bovis C6A12: 21 reactions and 2 genes.

1. Acetyl-CoA:acetyl-CoA C-acetyltransferase, EC 2.3.1.16, 2.3.1.9
   2 Acetyl-CoA <=> CoA + Acetoacetyl-CoA  (cytosol)
   Genes: scaffold00008_22032_20848

2. (S)-3-Hydroxybutanoyl-CoA:NAD+ oxidoreductase, EC 1.1.1.35
   NAD + (S)-3-Hydroxybutyryl-CoA <=> H+ + NADH + Acetoacetyl-CoA  (cytosol)
   Genes: scaffold00008_20719_19877

3. butanoyl-CoA:acetyl-CoA C-butanoyltransferase, EC 2.3.1.16
   Acetyl-CoA + Butyryl-CoA <=> CoA + 3-Oxohexanoyl-CoA  (cytosol)
   Genes: scaffold00008_22032_20848

4. (S)-Hydroxyhexanoyl-CoA:NAD+ oxidoreductase, EC 1.1.1.35
   NAD + (S)-Hydroxyhexanoyl-CoA <=> H+ + NADH + 3-Oxohexanoyl-CoA  (cytosol)
   Genes: scaffold00008_20719_19877

5. (S)-3-Hydroxyhexadecanoyl-CoA:NAD+ oxidoreductase, EC 1.1.1.35
   NAD + (S)-3-Hydroxyhexadecanoyl-CoA <=> H+ + NADH + 3-Oxopalmitoyl-CoA  (cytosol)
   Genes: scaffold00008_20719_19877

6. (S)-3-Hydroxydodecanoyl-CoA:NAD+ oxidoreductase, EC 1.1.1.35
   NAD + (S)-3-Hydroxydodecanoyl-CoA <=> H+ + NADH + 3-Oxododecanoyl-CoA  (cytosol)
   Genes: scaffold00008_20719_19877

7. (S)-Hydroxydecanoyl-CoA:NAD+ oxidoreductase, EC 1.1.1.35
   NAD + (S)-Hydroxydecanoyl-CoA <=> H+ + NADH + 3-Oxodecanoyl-CoA  (cytosol)
   Genes: scaffold00008_20719_19877

8. (S)-Hydroxyoctanoyl-CoA:NAD+ oxidoreductase, EC 1.1.1.35
   NAD + (S)-Hydroxyoctanoyl-CoA <=> H+ + NADH + 3-Oxooctanoyl-CoA  (cytosol)
   Genes: scaffold00008_20719_19877

9. 3alpha,7alpha,24-trihydroxy-5beta-cholestanoyl-CoA:NAD+ oxidoreductase, EC 1.1.1.35
   NAD + 3alpha,7alpha,24-Trihydroxy-5beta-cholestanoyl-CoA <=> H+ + NADH + 3alpha,7alpha-Dihydroxy-5beta-24-oxocholestanoyl-CoA  (cytosol)
   Genes: scaffold00008_20719_19877

10. 3alpha,7alpha,12alpha,24-tetrahydroxy-5beta-cholestanoyl-CoA:NAD+ oxidoreductase, EC 1.1.1.35
   NAD + 3alpha,7alpha,12alpha,24-Tetrahydroxy-5beta-cholestanoyl-CoA <=> H+ + NADH + 3alpha,7alpha,12alpha-Trihydroxy-5beta-24-oxocholestanoyl-CoA  (cytosol)
   Genes: scaffold00008_20719_19877

11. 3alpha,7alpha,12alpha,24-tetrahydroxy-5beta-cholestanoyl-CoA:NAD+ oxidoreductase, EC 1.1.1.35
   NAD + (24R,25R)-3alpha,7alpha,12alpha,24-Tetrahydroxy-5beta-cholestan-26- oyl-CoA <=> H+ + NADH + 3alpha,7alpha,12alpha-Trihydroxy-5beta-24-oxocholestanoyl-CoA  (cytosol)
   Genes: scaffold00008_20719_19877

12. (3S)-3-Hydroxyacyl-CoA:NAD+ oxidoreductase, EC 1.1.1.35
   NAD + (Hydroxymethylphenyl)succinyl-CoA <=> H+ + NADH + Benzoylsuccinyl-CoA  (cytosol)
   Genes: scaffold00008_20719_19877

13. (S)-3-hydroxyacyl-CoA:NAD+ oxidoreductase, EC 1.1.1.157
   H+ + NADH + 3-Oxoadipyl-CoA => NAD + (3S)-3-Hydroxyadipyl-CoA  (cytosol)
   Genes: scaffold00008_20719_19877

14. (3S)-3-Hydroxyacyl-CoA:NAD+ oxidoreductase, EC 1.1.1.35
   NAD + (S)-3-Hydroxyacyl-CoA <=> H+ + NADH + 3-Oxoacyl-CoA  (cytosol)
   Genes: scaffold00008_20719_19877

15. (S)-3-Hydroxytetradecanoyl-CoA:NAD+ oxidoreductase, EC 1.1.1.35
   H+ + NADH + 3-Oxotetradecanoyl-CoA => NAD + (S)-3-Hydroxytetradecanoyl-CoA  (cytosol)
   Genes: scaffold00008_20719_19877

16. rxn07680, EC 1.1.1.35
   NAD + 3-Hydroxy-OPC8-CoA <=> H+ + NADH + 3-Oxo-OPC8-CoA  (cytosol)
   Genes: scaffold00008_20719_19877

17. rxn07684, EC 1.1.1.35
   NAD + 3-Hydroxy-OPC6-CoA <=> H+ + NADH + 3-Oxo-OPC6-CoA  (cytosol)
   Genes: scaffold00008_20719_19877

18. rxn07688, EC 1.1.1.35
   NAD + 3-Hydroxy-OPC4-CoA <=> H+ + NADH + 3-Oxo-OPC4-CoA  (cytosol)
   Genes: scaffold00008_20719_19877

19. 3-hydroxy-5-methylhex-4-enoyl-CoA:NAD+ oxidoreductase, EC 1.1.1.35
   NAD + 3-Hydroxy-5-methylhex-4-enoyl-CoA <=> H+ + NADH + 5-Methyl-3-oxo-4-hexenoyl-CoA  (cytosol)
   Genes: scaffold00008_20719_19877

20. 3-hydroxyacyl-CoA dehydrogenase (3-oxooctadecanoyl-CoA), EC 1.1.1.35
   NAD + (S)-3-Hydroxyoctadecanoyl-CoA => H+ + NADH + 3-Oxostearoyl-CoA  (cytosol)
   Genes: scaffold00008_20719_19877

21. 3-Hydroxy-2-methylpropanoate:NAD+ oxidoreductase, EC 1.1.1.35
   NAD + (2R)-3-hydroxy-2-methylpropanoate <=> H+ + NADH + (2S)-2-methyl-3-oxopropanoate  (cytosol)
   Genes: scaffold00008_20719_19877

Subsystem: methyl tert-butyl ether degradation